Cardiolipin Biosynthesis CL(12:0/i-17:0/19:0/19:0) (SMP0268812, PW270606)

Organism: Mus musculus
Category: Metabolite Pathway / Metabolic
Propagated by homology from PW196111

Summary:
Cardiolipin (CL) is an important component of the inner mitochondrial membrane where it constitutes about 20% of the total lipid composition. It is essential for the optimal function of numerous enzymes that are involved in mitochondrial energy metabolism (Wikipedia). Cardiolipin biosynthesis occurs mainly in the mitochondria, but there also exists an alternative synthesis route for CDP-diacylglycerol that takes place in the endoplasmic reticulum. This second route may supplement this pathway. All membrane-localized enzymes are coloured dark green in the image. First, dihydroxyacetone phosphate (or glycerone phosphate) from glycolysis is used by the cytosolic enzyme glycerol-3-phosphate dehydrogenase [NAD(+)] to synthesize sn-glycerol 3-phosphate. Second, the mitochondrial outer membrane enzyme glycerol-3-phosphate acyltransferase esterifies an acyl-group to the sn-1 position of sn-glycerol 3-phosphate to form 1-acyl-sn-glycerol 3-phosphate (lysophosphatidic acid or LPA). Third, the enzyme 1-acyl-sn-glycerol-3-phosphate acyltransferase converts LPA into phosphatidic acid (PA or 1,2-diacyl-sn-glycerol 3-phosphate) by esterifying an acyl-group to the sn-2 position of the glycerol backbone. PA is then transferred to the inner mitochondrial membrane to continue cardiolipin synthesis. Fourth, magnesium-dependent phosphatidate cytidylyltransferase catalyzes the conversion of PA into CDP-diacylglycerol. Fifth, CDP-diacylglycerol--glycerol-3-phosphate 3-phosphatidyltransferase synthesizes phosphatidylglycerophosphate (PGP). Sixth, phosphatidylglycerophosphatase and protein-tyrosine phosphatase dephosphorylates PGP to form phosphatidylglycerol (PG). Last, cardiolipin synthase catalyzes the synthesis of cardiolipin by transferring a phosphatidyl group from a second CDP-diacylglycerol to PG. It requires a divalent metal cation cofactor.

Proteins:
Glycerol-3-phosphate dehydrogenase [NAD(+)], cytoplasmic (Gpd1, P13707); Glycerol-3-phosphate dehydrogenase [NAD(+)], cytoplasmic (Gpd1, Q5DTS5); 1-Acyl-sn-glycerol-3-phosphate acyltransferase epsilon (Agpat5, Q9D1E8); 1-acyl-sn-glycerol-3-phosphate acyltransferase epsilon (Agpat5, Q8CGN6); Phosphatidate cytidylyltransferase 2 (Cds2, Q99L43); Phosphatidate cytidylyltransferase 2 (Cds2, Q6NSU1); CDP-diacylglycerol--glycerol-3-phosphate 3-phosphatidyltransferase, mitochondrial (Pgs1, Q8BHF7); CDP-diacylglycerol--glycerol-3-phosphate 3-phosphatidyltransferase, mitochondrial (Pgs1, Q8R4R7); Phosphatidylglycerophosphatase and protein-tyrosine phosphatase 1 (Ptpmt1, Q66GT5); Phosphatidylglycerophosphatase and protein-tyrosine phosphatase 1 (Ptpmt1, Q9D622); Glycerol-3-phosphate acyltransferase; Cardiolipin synthase

Genes in the diagram:
Gpam, Crls1

Metabolites:
CDP-DG(19:0/19:0); Coenzyme A; Cytidine monophosphate; Cytidine triphosphate; Dihydroxyacetone phosphate; Glycerol 3-phosphate; Hydrogen Ion; Isoheptadecanoyl-CoA; Lauroyl-CoA; LysoPA(12:0/0:0); NAD; NADH; PG(16:0/16:0); Phosphate; Pyrophosphate; Water

Reactions among these elements:
1. Dihydroxyacetone phosphate + NADH => Glycerol 3-phosphate + NAD; catalysed by Glycerol-3-phosphate dehydrogenase [NAD(+)], cytoplasmic (Gpd1)
2. Lauroyl-CoA + Glycerol 3-phosphate => Coenzyme A + LysoPA(12:0/0:0); catalysed by Glycerol-3-phosphate acyltransferase (Gpam), glycerol-3-phosphate acyltransferase

References:
PMID 3027100, PMID 3755721, PMID 3015943, PMID 1721057, PMID 16682971, PMID 16141072